Pathway: Metabolic pathways - Maioricimonas rarisocia (part 2 of 7)
KEGG pathway mri01100
Organism: Maioricimonas rarisocia (Prokaryotes > Bacteria > Planctomycetota > Maioricimonas)
The steps and any description are KEGG's general ones. This genome's genes are matched to them by orthology.

[PreQ1 biosynthesis, GTP => 7-Aminomethyl-7-deazaguanine (module M00988, complete in this genome)]
4. 2,5-Diamino-6-(5'-triphosphoryl-3',4'-trihydroxy-2'-oxopentyl)-amino-4-oxopyrimidine <=> 7,8-Dihydroneopterin 3'-triphosphate. 7,8-Dihydroneopterin 3'-triphosphate + H2O <=> 2,5-Diamino-6-(5'-triphosphoryl-3',4'-trihydroxy-2'-oxopentyl)-amino-4-oxopyrimidine (R04639, EC 3.5.4.16). Catalysed by GTP cyclohydrolase IA: folE.
5. 7,8-Dihydroneopterin 3'-triphosphate <=> 6-Carboxy-5,6,7,8-tetrahydropterin. 7,8-Dihydroneopterin 3'-triphosphate + H2O <=> 6-Carboxy-5,6,7,8-tetrahydropterin + Acetaldehyde + Triphosphate (R09959, EC 4.1.2.50). Catalysed by 6-pyruvoyltetrahydropterin/6-carboxytetrahydropterin synthase: queD (Mal4_26290).
6. 6-Carboxy-5,6,7,8-tetrahydropterin <=> 7-Carboxy-7-carbaguanine. 6-Carboxy-5,6,7,8-tetrahydropterin <=> 7-Carboxy-7-carbaguanine + Ammonia (R10002, EC 4.3.99.3). Catalysed by 7-carboxy-7-deazaguanine synthase: queE (Mal4_58090).
7. 7-Carboxy-7-carbaguanine <=> 7-Cyano-7-carbaguanine. 2 ATP + Ammonia + 7-Carboxy-7-carbaguanine <=> 2 AMP + 2 Diphosphate + 7-Cyano-7-carbaguanine (R09978, EC 6.3.4.20). Catalysed by 7-cyano-7-deazaguanine synthase: queC (Mal4_54800).
8. 7-Cyano-7-carbaguanine <=> 7-Aminomethyl-7-carbaguanine. 7-Aminomethyl-7-carbaguanine + 2 NADP+ <=> 7-Cyano-7-carbaguanine + 2 NADPH + 2 H+ (R07605, EC 1.7.1.13). Catalysed by 7-cyano-7-deazaguanine reductase: queF (Mal4_23610).

[Shikimate pathway, phosphoenolpyruvate + erythrose-4P => chorismate (module M00022, complete in this genome)]
1. Phosphoenolpyruvate + D-Erythrose 4-phosphate <=> 2-Dehydro-3-deoxy-D-arabino-heptonate 7-phosphate. Phosphoenolpyruvate + D-Erythrose 4-phosphate + H2O <=> 2-Dehydro-3-deoxy-D-arabino-heptonate 7-phosphate + Orthophosphate (R01826, EC 2.5.1.54). Catalysed by 3-deoxy-7-phosphoheptulonate synthase: aroF_1 (Mal4_28850), aroF_2 (Mal4_33510).
2. 2-Dehydro-3-deoxy-D-arabino-heptonate 7-phosphate <=> 3-Dehydroquinate. 2-Dehydro-3-deoxy-D-arabino-heptonate 7-phosphate <=> 3-Dehydroquinate + Orthophosphate (R03083, EC 4.2.3.4). Catalysed by 3-dehydroquinate synthase: aroB_1 (Mal4_17350), aroB_2 (Mal4_30710).
3. 3-Dehydroquinate <=> 3-Dehydroshikimate. 3-Dehydroquinate <=> 3-Dehydroshikimate + H2O (R03084, EC 4.2.1.10). Catalysed by 3-dehydroquinate dehydratase / shikimate dehydrogenase: aroE_1 (Mal4_05030), aroE_2 (Mal4_08320).
4. 3-Dehydroshikimate <=> Shikimate. Shikimate + NADP+ <=> 3-Dehydroshikimate + NADPH + H+ (R02413, EC 1.1.1.25). Catalysed by 3-dehydroquinate dehydratase / shikimate dehydrogenase: aroE_1, aroE_2.
5. Shikimate <=> Shikimate 3-phosphate. ATP + Shikimate <=> ADP + Shikimate 3-phosphate (R02412, EC 2.7.1.71). Catalysed by shikimate kinase: aroK (Mal4_08310).
6. Shikimate 3-phosphate <=> 5-O-(1-Carboxyvinyl)-3-phosphoshikimate. Phosphoenolpyruvate + Shikimate 3-phosphate <=> Orthophosphate + 5-O-(1-Carboxyvinyl)-3-phosphoshikimate (R03460, EC 2.5.1.19). Catalysed by 3-phosphoshikimate 1-carboxyvinyltransferase: aroA (Mal4_32700).
7. 5-O-(1-Carboxyvinyl)-3-phosphoshikimate <=> Chorismate. 5-O-(1-Carboxyvinyl)-3-phosphoshikimate <=> Chorismate + Orthophosphate (R01714, EC 4.2.3.5). Catalysed by chorismate synthase: aroC (Mal4_07630).

[Ornithine biosynthesis, glutamate => ornithine (module M00028, complete in this genome)]
1. L-Glutamate <=> N-Acetyl-L-glutamate. Acetyl-CoA + L-Glutamate <=> CoA + N-Acetyl-L-glutamate (R00259, EC 2.3.1.1). Catalysed by amino-acid N-acetyltransferase: argA (Mal4_58180); glutamate N-acetyltransferase / amino-acid N-acetyltransferase: argJ (Mal4_36990).
2. N-Acetyl-L-glutamate <=> N-Acetyl-L-glutamate 5-phosphate. ATP + N-Acetyl-L-glutamate <=> ADP + N-Acetyl-L-glutamate 5-phosphate (R02649, EC 2.7.2.8). Catalysed by acetylglutamate kinase: argB (Mal4_50080).
3. N-Acetyl-L-glutamate 5-phosphate <=> N-Acetyl-L-glutamate 5-semialdehyde. N-Acetyl-L-glutamate 5-semialdehyde + Orthophosphate + NADP+ <=> N-Acetyl-L-glutamate 5-phosphate + NADPH + H+ (R03443, EC 1.2.1.38). Catalysed by N-acetyl-gamma-glutamyl-phosphate reductase: argC (Mal4_08270).
4. N-Acetyl-L-glutamate 5-semialdehyde <=> N-Acetylornithine. N-Acetylornithine + 2-Oxoglutarate <=> N-Acetyl-L-glutamate 5-semialdehyde + L-Glutamate (R02283, EC 2.6.1.11). Catalysed by acetylornithine/N-succinyldiaminopimelate aminotransferase: argD_2 (Mal4_50070).
5. N-Acetylornithine <=> L-Ornithine. N-Acetylornithine + H2O <=> Acetate + L-Ornithine (R00669, EC 3.5.1.16). Catalysed by acetylornithine deacetylase: argE_1 (Mal4_21910). Alternatively: N-Acetylornithine + L-Glutamate <=> L-Ornithine + N-Acetyl-L-glutamate (R02282, EC 2.3.1.35). Catalysed by glutamate N-acetyltransferase / amino-acid N-acetyltransferase: argJ.

[Ornithine-ammonia cycle (module M00978, complete in this genome)]
1. Ammonia <=> L-Glutamine. ATP + L-Glutamate + Ammonia <=> ADP + Orthophosphate + L-Glutamine (R00253, EC 6.3.1.2). Catalysed by glutamine synthetase: glnA_1 (Mal4_32360), glnA_2 (Mal4_32940), glnA_3 (Mal4_52200).
2. L-Glutamine <=> Carbamoyl phosphate. 2 ATP + L-Glutamine + HCO3- + H2O <=> 2 ADP + Orthophosphate + L-Glutamate + Carbamoyl phosphate (R00575, EC 6.3.5.5). Catalysed by carbamoyl-phosphate synthase large subunit: carB (Mal4_42330); carbamoyl-phosphate synthase small subunit: carA (Mal4_13440).
3. Carbamoyl phosphate <=> L-Citrulline. Carbamoyl phosphate + L-Ornithine <=> Orthophosphate + L-Citrulline (R01398, EC 2.1.3.3). Catalysed by ornithine carbamoyltransferase: argF (Mal4_50060).
4. L-Citrulline <=> N-(L-Arginino)succinate. ATP + L-Citrulline + L-Aspartate <=> AMP + Diphosphate + N-(L-Arginino)succinate (R01954, EC 6.3.4.5). Catalysed by argininosuccinate synthase: argG (Mal4_00450).
5. N-(L-Arginino)succinate <=> L-Arginine. N-(L-Arginino)succinate <=> Fumarate + L-Arginine (R01086, EC 4.3.2.1). Catalysed by argininosuccinate lyase: Mal4_08160.
6. L-Arginine <=> CO2 + Ammonia. L-Arginine + 2 H2O <=> L-Ornithine + CO2 + 2 Ammonia (R13308, EC 3.5.3.27). Catalysed by arginine dihydrolase: Mal4_13340.

[Guanine ribonucleotide biosynthesis, IMP => GDP,GTP (module M00050, complete in this genome)]
1. IMP <=> Xanthosine 5'-phosphate. IMP + NAD+ + H2O <=> Xanthosine 5'-phosphate + NADH + H+ (R01130, EC 1.1.1.205). Catalysed by IMP dehydrogenase: guaB_1 (Mal4_26040).
2. Xanthosine 5'-phosphate <=> GMP. ATP + Xanthosine 5'-phosphate + Ammonia <=> AMP + Diphosphate + GMP (R01230, EC 6.3.5.2). Catalysed by GMP synthase (glutamine-hydrolysing): guaA_1 (Mal4_37220), guaA_2 (Mal4_37250). Alternatively: ATP + Xanthosine 5'-phosphate + L-Glutamine + H2O <=> AMP + Diphosphate + GMP + L-Glutamate (R01231, EC 6.3.5.2). Catalysed by GMP synthase (glutamine-hydrolysing): guaA_1, guaA_2.
3. GMP <=> GDP. ATP + GMP <=> ADP + GDP (R00332, EC 2.7.4.8). Catalysed by guanylate kinase: gmk (Mal4_33550).
4. GDP <=> GTP. ATP + GDP <=> ADP + GTP (R00330, EC 2.7.4.6). Catalysed by nucleoside-diphosphate kinase: ndk (Mal4_13450).

[Pyrimidine ribonucleotide biosynthesis, UMP => UDP/UTP,CDP/CTP (module M00052, complete in this genome)]
1. UMP <=> UDP. ATP + UMP <=> ADP + UDP (R00158, EC 2.7.4.22). Catalysed by uridylate kinase: pyrH (Mal4_46500).
2. UDP <=> UTP. ATP + UDP <=> ADP + UTP (R00156, EC 2.7.4.6). Catalysed by nucleoside-diphosphate kinase: ndk.
3. UTP <=> CTP. ATP + UTP + Ammonia <=> ADP + Orthophosphate + CTP (R00571, EC 6.3.4.2). Catalysed by CTP synthase: pyrG (Mal4_17500). Alternatively: ATP + UTP + L-Glutamine + H2O <=> ADP + Orthophosphate + CTP + L-Glutamate (R00573, EC 6.3.4.2). Catalysed by CTP synthase: pyrG.
4. CTP <=> CDP. ATP + CDP <=> ADP + CTP (R00570, EC 2.7.4.6). Catalysed by nucleoside-diphosphate kinase: ndk.

[NAD biosynthesis, aspartate => quinolinate => NAD (module M00115, complete in this genome)]
1. L-Aspartate <=> Iminoaspartate. L-Aspartate + Oxygen <=> Iminoaspartate + Hydrogen peroxide (R00481, EC 1.4.3.16). Catalysed by L-aspartate oxidase: nadB (Mal4_59070).
2. Iminoaspartate <=> Quinolinate. Quinolinate + 2 H2O + Orthophosphate <=> Iminoaspartate + Glycerone phosphate (R04292, EC 2.5.1.72). Catalysed by quinolinate synthase: nadA (Mal4_25950).
3. Quinolinate <=> Nicotinate D-ribonucleotide. Nicotinate D-ribonucleotide + Diphosphate + CO2 <=> Quinolinate + 5-Phospho-alpha-D-ribose 1-diphosphate (R03348, EC 2.4.2.19). Catalysed by nicotinate-nucleotide pyrophosphorylase (carboxylating): nadC (Mal4_01990).
4. Nicotinate D-ribonucleotide <=> Deamino-NAD+. ATP + Nicotinate D-ribonucleotide <=> Diphosphate + Deamino-NAD+ (R03005, EC 2.7.7.18). Catalysed by nicotinate-nucleotide adenylyltransferase: nadD (Mal4_16260).
5. Deamino-NAD+ <=> NAD+. ATP + Deamino-NAD+ + L-Glutamine + H2O <=> AMP + Diphosphate + NAD+ + L-Glutamate (R00257, EC 6.3.5.1). Catalysed by NAD+ synthase (glutamine-hydrolysing): nadE (Mal4_42610).

[Coenzyme A biosynthesis, pantothenate => CoA (module M00120, complete in this genome)]
1. Pantothenate <=> D-4'-Phosphopantothenate. ATP + Pantothenate <=> ADP + D-4'-Phosphopantothenate (R03018, EC 2.7.1.33). Catalysed by type III pantothenate kinase: coaX (Mal4_27040).
2. D-4'-Phosphopantothenate <=> (R)-4'-Phosphopantothenoyl-L-cysteine. CTP + D-4'-Phosphopantothenate + L-Cysteine <=> CMP + Diphosphate + (R)-4'-Phosphopantothenoyl-L-cysteine (R04231, EC 6.3.2.5). Catalysed by phosphopantothenoylcysteine decarboxylase / phosphopantothenate---cysteine ligase: coaBC_2 (Mal4_42340).
3. (R)-4'-Phosphopantothenoyl-L-cysteine <=> Pantetheine 4'-phosphate. (R)-4'-Phosphopantothenoyl-L-cysteine <=> Pantetheine 4'-phosphate + CO2 (R03269, EC 4.1.1.36). Catalysed by phosphopantothenoylcysteine decarboxylase / phosphopantothenate---cysteine ligase: coaBC_2.
4. Pantetheine 4'-phosphate <=> Dephospho-CoA. ATP + Pantetheine 4'-phosphate <=> Diphosphate + Dephospho-CoA (R03035, EC 2.7.7.3). Catalysed by pantetheine-phosphate adenylyltransferase: coaD (Mal4_14670).
5. Dephospho-CoA <=> CoA. ATP + Dephospho-CoA <=> ADP + CoA (R00130, EC 2.7.1.24). Catalysed by dephospho-CoA kinase: coaE (Mal4_14320).

[Biotin biosynthesis, pimeloyl-ACP/CoA => biotin (module M00123, complete in this genome)]
1. Pimeloyl-[acyl-carrier protein] <=> 8-Amino-7-oxononanoate. Pimeloyl-[acyl-carrier protein] + L-Alanine <=> 8-Amino-7-oxononanoate + Acyl-carrier protein + CO2 (R10124, EC 2.3.1.47). Catalysed by 8-amino-7-oxononanoate synthase: bioF (Mal4_42440).
2. New starting compound: Pimeloyl-CoA <=> 8-Amino-7-oxononanoate. Pimeloyl-CoA + L-Alanine <=> 8-Amino-7-oxononanoate + CoA + CO2 (R03210, EC 2.3.1.47). Catalysed by 8-amino-7-oxononanoate synthase: bioF.
3. 8-Amino-7-oxononanoate <=> 7,8-Diaminononanoate. S-Adenosyl-L-methionine + 8-Amino-7-oxononanoate <=> S-Adenosyl-4-methylthio-2-oxobutanoate + 7,8-Diaminononanoate (R03231, EC 2.6.1.62). Catalysed by adenosylmethionine---8-amino-7-oxononanoate aminotransferase: bioK (Mal4_25760).
4. 7,8-Diaminononanoate <=> Dethiobiotin. ATP + 7,8-Diaminononanoate + CO2 <=> ADP + Orthophosphate + Dethiobiotin (R03182, EC 6.3.3.3). Catalysed by dethiobiotin synthetase: bioD1 (Mal4_46210).
5. Dethiobiotin <=> Biotin. Dethiobiotin + Sulfur donor + 2 S-Adenosyl-L-methionine + 2 e- + 2 H+ <=> Biotin + 2 L-Methionine + 2 5'-Deoxyadenosine (R01078, EC 2.8.1.6). Catalysed by biotin synthase: bioB (Mal4_31970).

[Adenine ribonucleotide biosynthesis, IMP => ADP,ATP (module M00049, complete in this genome)]
1. IMP <=> N6-(1,2-Dicarboxyethyl)-AMP. GTP + IMP + L-Aspartate <=> GDP + Orthophosphate + N6-(1,2-Dicarboxyethyl)-AMP (R01135, EC 6.3.4.4). Catalysed by adenylosuccinate synthase: purA (Mal4_08730).
2. N6-(1,2-Dicarboxyethyl)-AMP <=> AMP. N6-(1,2-Dicarboxyethyl)-AMP <=> Fumarate + AMP (R01083, EC 4.3.2.2). Catalysed by adenylosuccinate lyase: purB (Mal4_01080).
3. AMP <=> ADP. ATP + AMP <=> 2 ADP (R00127, EC 2.7.4.3). Catalysed by adenylate kinase: adk_2 (Mal4_52210).
4. ADP <=> ATP. ATP + NDP <=> ADP + Nucleoside triphosphate (R00331, EC 2.7.4.6). Catalysed by nucleoside-diphosphate kinase: ndk.

[Assimilatory sulfate reduction, sulfate => H2S (module M00176, complete in this genome)]
1. Sulfate <=> Adenylyl sulfate. ATP + Sulfate <=> Diphosphate + Adenylyl sulfate (R00529, EC 2.7.7.4). Catalysed by sulfate adenylyltransferase: sat (Mal4_24580).
2. Adenylyl sulfate <=> 3'-Phosphoadenylyl sulfate. ATP + Adenylyl sulfate <=> ADP + 3'-Phosphoadenylyl sulfate (R00509, EC 2.7.1.25). Catalysed by adenylylsulfate kinase: cysC (Mal4_24880).
3. 3'-Phosphoadenylyl sulfate <=> Sulfite. Thioredoxin + 3'-Phosphoadenylyl sulfate <=> Thioredoxin disulfide + Sulfite + Adenosine 3',5'-bisphosphate (R02021, EC 1.8.4.8). Catalysed by phosphoadenosine phosphosulfate reductase: cysH (Mal4_51460).
4. Sulfite <=> Hydrogen sulfide. Hydrogen sulfide + 6 Oxidized ferredoxin + 3 H2O <=> Sulfite + 6 Reduced ferredoxin + 6 H+ (R00859, EC 1.8.7.1). Catalysed by sulfite reductase (ferredoxin): sir_1 (Mal4_01700).

[Glycine cleavage system (module M00621, complete in this genome)]
1. Glycine + Lipoylprotein <=> [Protein]-S8-aminomethyldihydrolipoyllysine + CO2 (R03425, EC 1.4.4.2). Catalysed by glycine cleavage system P protein (glycine dehydrogenase) subunit 1: gcvPA (Mal4_30090); glycine cleavage system P protein (glycine dehydrogenase) subunit 2: gcvPB (Mal4_30080).
2. [Protein]-S8-aminomethyldihydrolipoyllysine + Tetrahydrofolate <=> Dihydrolipoylprotein + 5,10-Methylenetetrahydrofolate + Ammonia (R04125, EC 2.1.2.10). Catalysed by glycine cleavage system T protein (aminomethyltransferase): gcvT_2 (Mal4_42540).
3. Dihydrolipoylprotein <=> Lipoylprotein. Dihydrolipoylprotein + NAD+ <=> Lipoylprotein + NADH + H+ (R03815, EC 1.8.1.4). Catalysed by dihydrolipoyl dehydrogenase: lpd3, lpdA.
4. From the substrate of step 2: Glycine + Tetrahydrofolate <=> Ammonia + 5,10-Methylenetetrahydrofolate. Glycine + Tetrahydrofolate + NAD+ <=> 5,10-Methylenetetrahydrofolate + Ammonia + CO2 + NADH + H+ (R01221, EC 1.4.1.27). Catalysed by glycine cleavage system P protein (glycine dehydrogenase) subunit 1: gcvPA; glycine cleavage system P protein (glycine dehydrogenase) subunit 2: gcvPB; dihydrolipoyl dehydrogenase: lpd3, lpdA; glycine cleavage system T protein (aminomethyltransferase): gcvT_2; glycine cleavage system H protein: gcvH_1 (Mal4_16190), gcvH_2 (Mal4_30100).

[Leucine biosynthesis, 2-oxoisovalerate => 2-oxoisocaproate (module M00432, complete in this genome)]
1. 3-Methyl-2-oxobutanoic acid + Acetyl-CoA <=> alpha-Isopropylmalate. alpha-Isopropylmalate + CoA <=> Acetyl-CoA + 3-Methyl-2-oxobutanoic acid + H2O (R01213, EC 2.3.3.13). Catalysed by 2-isopropylmalate synthase: leuA_1 (Mal4_10720), leuA_2 (Mal4_22320), leuA_3 (Mal4_26070).
2. alpha-Isopropylmalate => (2R,3S)-3-Isopropylmalate. alpha-Isopropylmalate <=> 2-Isopropylmaleate + H2O (R03968, EC 4.2.1.33). Catalysed by 3-isopropylmalate/(R)-2-methylmalate dehydratase large subunit: leuC (Mal4_53370); 3-isopropylmalate/(R)-2-methylmalate dehydratase small subunit: leuD (Mal4_53380). Then: (2R,3S)-3-Isopropylmalate <=> 2-Isopropylmaleate + H2O (R04001, EC 4.2.1.33). Catalysed by 3-isopropylmalate/(R)-2-methylmalate dehydratase large subunit: leuC; 3-isopropylmalate/(R)-2-methylmalate dehydratase small subunit: leuD.
3. (2R,3S)-3-Isopropylmalate <=> 4-Methyl-2-oxopentanoate. (2R,3S)-3-Isopropylmalate + NAD+ <=> (2S)-2-Isopropyl-3-oxosuccinate + NADH + H+ (R04426, EC 1.1.1.85). Catalysed by 3-isopropylmalate dehydrogenase: leuB (Mal4_33800), ttuC' (Mal4_38900). Then: 4-Methyl-2-oxopentanoate + CO2 <=> (2S)-2-Isopropyl-3-oxosuccinate (R01652). Non-enzymatic.

[Fatty acid biosynthesis, initiation (module M00082, complete in this genome)]
1. Acetyl-CoA <=> Malonyl-CoA. ATP + Acetyl-CoA + HCO3- <=> ADP + Orthophosphate + Malonyl-CoA (R00742, EC 6.4.1.2). Catalysed by acetyl-CoA carboxylase, biotin carboxylase subunit: accC (Mal4_28790); acetyl-CoA carboxylase carboxyl transferase subunit alpha: accA (Mal4_13600); acetyl-CoA carboxylase carboxyl transferase subunit beta: accD (Mal4_10440); acetyl-CoA carboxylase biotin carboxyl carrier protein: accB (Mal4_28780), Mal4_30880.
2. Malonyl-CoA <=> Malonyl-[acyl-carrier protein]. Malonyl-CoA + Acyl-carrier protein <=> CoA + Malonyl-[acyl-carrier protein] (R01626, EC 2.3.1.39). Catalysed by [acyl-carrier-protein] S-malonyltransferase: fabD (Mal4_22480).
3. From the substrate of step 1: Acetyl-CoA <=> Acetyl-[acyl-carrier protein]. Reaction R01624. No gene is listed for this step.
4. Acetyl-[acyl-carrier protein] + Malonyl-[acyl-carrier protein] <=> Acetoacetyl-[acp]. Reaction R04355 (fabF_1, fabF_2, fabF_3, fabF_4, fabF_5, fabF_6, fabF_7), as in step 1 of module M00083.
- Alternative to steps 3-4: Acetyl-CoA + Malonyl-[acyl-carrier protein] <=> Acetoacetyl-[acp]. Acetyl-CoA + Malonyl-[acyl-carrier protein] <=> Acetoacetyl-[acp] + CoA + CO2 (R10707, EC 2.3.1.180). Catalysed by 3-oxoacyl-[acyl-carrier-protein] synthase III: fabH_1 (Mal4_21530), fabH_2 (Mal4_43920).

[Pyruvate oxidation, pyruvate => acetyl-CoA (module M00307, complete in this genome)]
1. Pyruvate + Thiamin diphosphate => 2-(alpha-Hydroxyethyl)thiamine diphosphate. Pyruvate + Thiamin diphosphate <=> 2-(alpha-Hydroxyethyl)thiamine diphosphate + CO2 (R00014, EC 1.2.4.1, 2.2.1.6). Catalysed by pyruvate dehydrogenase E1 component: aceE (Mal4_36650); acetolactate synthase I/II/III large subunit: ilvB; acetolactate synthase I/III small subunit: ilvH.
2. 2-(alpha-Hydroxyethyl)thiamine diphosphate + Enzyme N6-(lipoyl)lysine <=> [Dihydrolipoyllysine-residue acetyltransferase] S-acetyldihydrolipoyllysine + Thiamin diphosphate (R03270, EC 1.2.4.1). Catalysed by pyruvate dehydrogenase E1 component: aceE.
3. [Dihydrolipoyllysine-residue acetyltransferase] S-acetyldihydrolipoyllysine => Acetyl-CoA + Enzyme N6-(dihydrolipoyl)lysine. Acetyl-CoA + Enzyme N6-(dihydrolipoyl)lysine <=> CoA + [Dihydrolipoyllysine-residue acetyltransferase] S-acetyldihydrolipoyllysine (R02569, EC 2.3.1.12). Catalysed by pyruvate dehydrogenase E2 component (dihydrolipoyllysine-residue acetyltransferase): aceF (Mal4_31770).
- Alternative to steps 1-3: Pyruvate <=> Acetyl-CoA. Pyruvate + CoA + NAD+ <=> Acetyl-CoA + CO2 + NADH + H+ (R00209, EC 1.2.1.104). Catalysed by pyruvate dehydrogenase E1 component: aceE; dihydrolipoyl dehydrogenase: lpd3, lpdA; pyruvate dehydrogenase E2 component (dihydrolipoyllysine-residue acetyltransferase): aceF. Alternatively: 2 Reduced ferredoxin + Acetyl-CoA + CO2 + 2 H+ <=> 2 Oxidized ferredoxin + Pyruvate + CoA (R01196, EC 1.2.7.1, 1.2.7.11). Catalysed by 2-oxoglutarate/2-oxoacid ferredoxin oxidoreductase subunit alpha: korA; 2-oxoglutarate/2-oxoacid ferredoxin oxidoreductase subunit beta: korB; pyruvate-ferredoxin/flavodoxin oxidoreductase: nifJ (Mal4_54100). Alternatively: Pyruvate + CoA + Oxidized flavodoxin <=> Acetyl-CoA + CO2 + Reduced flavodoxin (R10866, EC 1.2.8.1). Catalysed by pyruvate-ferredoxin/flavodoxin oxidoreductase: nifJ.
4. Enzyme N6-(dihydrolipoyl)lysine <=> Enzyme N6-(lipoyl)lysine. Reaction R07618 (lpd3, lpdA), as in step 6 of module M00009.

[dTDP-L-Rha biosynthesis, Glc-1P => dTDP-L-Rha (module M00793, complete in this genome)]
1. D-Glucose 1-phosphate <=> dTDP-glucose. dTTP + D-Glucose 1-phosphate <=> Diphosphate + dTDP-glucose (R02328, EC 2.7.7.24). Catalysed by glucose-1-phosphate thymidylyltransferase: rmlA1 (Mal4_47420).
2. dTDP-glucose <=> dTDP-4-oxo-6-deoxy-D-glucose. dTDP-glucose <=> dTDP-4-oxo-6-deoxy-D-glucose + H2O (R06513, EC 4.2.1.46). Catalysed by dTDP-glucose 4,6-dehydratase: rfbB (Mal4_28120).
3. dTDP-4-oxo-6-deoxy-D-glucose <=> dTDP-4-dehydro-beta-L-rhamnose (R06514, EC 5.1.3.13). Catalysed by dTDP-4-dehydrorhamnose 3,5-epimerase: rmlC (Mal4_35900).
4. dTDP-4-dehydro-beta-L-rhamnose <=> dTDP-L-rhamnose. dTDP-L-rhamnose + NADP+ <=> dTDP-4-dehydro-beta-L-rhamnose + NADPH + H+ (R02777, EC 1.1.1.133). Catalysed by dTDP-4-dehydrorhamnose reductase: strL (Mal4_47820), Mal4_49380.

[Lipoic acid biosynthesis, plants and bacteria, octanoyl-ACP => dihydrolipoyl-E2/H (module M00881, complete in this genome)]
1. Octanoyl-[acp] <=> [Lipoyl-carrier protein E2]-N6-octanoyl-L-lysine. Octanoyl-[acp] + Lipoyl-carrier protein E2 <=> [Lipoyl-carrier protein E2]-N6-octanoyl-L-lysine + Acyl-carrier protein (R12427, EC 2.3.1.181). Catalysed by lipoyl(octanoyl) transferase: lipB (Mal4_30860).
2. [Lipoyl-carrier protein E2]-N6-octanoyl-L-lysine <=> Enzyme N6-(dihydrolipoyl)lysine. [Lipoyl-carrier protein E2]-N6-octanoyl-L-lysine + [Fe-S] cluster scaffold protein carrying a [4Fe-4S]2+ cluster + 2 S-Adenosyl-L-methionine + 2 Reduced [2Fe-2S] ferredoxin + 8 H+ <=> Enzyme N6-(dihydrolipoyl)lysine + [Fe-S] cluster scaffold protein + 2 Hydrogen sulfide + 4 Fe2+ + 2 L-Methionine + 2 5'-Deoxyadenosine + 2 Oxidized [2Fe-2S] ferredoxin (R12423, EC 2.8.1.8). Catalysed by lipoyl synthase: lipA (Mal4_30870).
3. From the substrate of step 1: Octanoyl-[acp] <=> [Glycine cleavage system H]-N6-octanoyl-L-lysine. Octanoyl-[acp] + Glycine cleavage system H <=> [Glycine cleavage system H]-N6-octanoyl-L-lysine + Acyl-carrier protein (R12428, EC 2.3.1.181). Catalysed by lipoyl(octanoyl) transferase: lipB; lipoyl(octanoyl) transferase: lipM (Mal4_30070).
4. [Glycine cleavage system H]-N6-octanoyl-L-lysine <=> Dihydrolipoylprotein. [Glycine cleavage system H]-N6-octanoyl-L-lysine + [Fe-S] cluster scaffold protein carrying a [4Fe-4S]2+ cluster + 2 S-Adenosyl-L-methionine + 2 Reduced [2Fe-2S] ferredoxin + 8 H+ <=> Dihydrolipoylprotein + [Fe-S] cluster scaffold protein + 2 Hydrogen sulfide + 4 Fe2+ + 2 L-Methionine + 2 5'-Deoxyadenosine + 2 Oxidized [2Fe-2S] ferredoxin (R12424, EC 2.8.1.8). Catalysed by lipoyl synthase: lipA.

[Guanine ribonucleotide degradation, GMP => Urate (module M00959, complete in this genome)]
1. GMP <=> Guanosine. GMP + H2O <=> Guanosine + Orthophosphate (R01227, EC 3.1.3.5). Catalysed by 5'-nucleotidase: yutF (Mal4_50590); 5'/3'-nucleotidase: surE_1 (Mal4_45240), surE_2 (Mal4_46800); 5'-nucleotidase / UDP-sugar diphosphatase: yfkN (Mal4_16770).
2. Guanosine <=> Guanine. Guanosine + Orthophosphate <=> Guanine + alpha-D-Ribose 1-phosphate (R02147, EC 2.4.2.1). Catalysed by purine-nucleoside phosphorylase: punA_1 (Mal4_07720), punA_2 (Mal4_37510).
3. Guanine <=> Xanthine. Guanine + H2O <=> Xanthine + Ammonia (R01676, EC 3.5.4.3). Catalysed by guanine deaminase: guaD (Mal4_15780).
4. Xanthine <=> Urate. Xanthine + NAD+ + H2O <=> Urate + NADH + H+ (R02103, EC 1.17.1.4). Catalysed by xanthine dehydrogenase YagR molybdenum-binding subunit: xdhA_1 (Mal4_21460); xanthine dehydrogenase YagS FAD-binding subunit: cutM_1 (Mal4_21470); xanthine dehydrogenase YagT iron-sulfur-binding subunit: cutS_1 (Mal4_21450).

[Serine biosynthesis, glycerate-3P => serine (module M00020, complete in this genome)]
1. 3-Phospho-D-glycerate <=> 3-Phosphonooxypyruvate. 3-Phospho-D-glycerate + NAD+ <=> 3-Phosphonooxypyruvate + NADH + H+ (R01513, EC 1.1.1.95). Catalysed by D-3-phosphoglycerate dehydrogenase / 2-oxoglutarate reductase: serA_1 (Mal4_16100), serA_2 (Mal4_37950).
2. 3-Phosphonooxypyruvate <=> O-Phospho-L-serine. O-Phospho-L-serine + 2-Oxoglutarate <=> 3-Phosphonooxypyruvate + L-Glutamate (R04173, EC 2.6.1.52). Catalysed by phosphoserine aminotransferase: serC (Mal4_31040).
3. O-Phospho-L-serine <=> L-Serine. O-Phospho-L-serine + H2O <=> L-Serine + Orthophosphate (R00582, EC 3.1.3.3). Catalysed by phosphoserine phosphatase: pspA_2 (Mal4_58850).

[C10-C20 isoprenoid biosynthesis, bacteria (module M00364, complete in this genome)]
1. Dimethylallyl diphosphate + Isopentenyl diphosphate <=> Geranyl diphosphate. Dimethylallyl diphosphate + Isopentenyl diphosphate <=> Diphosphate + Geranyl diphosphate (R01658, EC 2.5.1.1). Catalysed by geranylgeranyl diphosphate synthase, type II: Mal4_47920.
2. Geranyl diphosphate + Isopentenyl diphosphate <=> trans,trans-Farnesyl diphosphate. Geranyl diphosphate + Isopentenyl diphosphate <=> Diphosphate + trans,trans-Farnesyl diphosphate (R02003, EC 2.5.1.10). Catalysed by geranylgeranyl diphosphate synthase, type II: Mal4_47920.
3. trans,trans-Farnesyl diphosphate + Isopentenyl diphosphate <=> Geranylgeranyl diphosphate. trans,trans-Farnesyl diphosphate + Isopentenyl diphosphate <=> Diphosphate + Geranylgeranyl diphosphate (R02061, EC 2.5.1.29). Catalysed by geranylgeranyl diphosphate synthase, type II: Mal4_47920.

[Proline biosynthesis, glutamate => proline (module M00015, complete in this genome)]
1. L-Glutamate <=> L-Glutamyl 5-phosphate. ATP + L-Glutamate <=> ADP + L-Glutamyl 5-phosphate (R00239, EC 2.7.2.11). Catalysed by glutamate 5-kinase: proB (Mal4_20770).
2. L-Glutamyl 5-phosphate <=> L-Glutamate 5-semialdehyde. L-Glutamate 5-semialdehyde + Orthophosphate + NADP+ <=> L-Glutamyl 5-phosphate + NADPH + H+ (R03313, EC 1.2.1.41). Catalysed by glutamate-5-semialdehyde dehydrogenase: proA_1 (Mal4_09490).
3. L-Glutamate 5-semialdehyde <=> (S)-1-Pyrroline-5-carboxylate. L-Glutamate 5-semialdehyde <=> (S)-1-Pyrroline-5-carboxylate + H2O (R03314). Non-enzymatic.
4. (S)-1-Pyrroline-5-carboxylate <=> L-Proline. L-Proline + NADP+ <=> (S)-1-Pyrroline-5-carboxylate + NADPH + H+ (R01251, EC 1.5.1.2). Catalysed by pyrroline-5-carboxylate reductase: proC (Mal4_46540).

[Phosphatidylcholine (PC) biosynthesis, PE => PC (module M00091, complete in this genome)]
1. Phosphatidylethanolamine <=> Phosphatidyl-N-methylethanolamine. S-Adenosyl-L-methionine + Phosphatidylethanolamine <=> S-Adenosyl-L-homocysteine + Phosphatidyl-N-methylethanolamine (R02056, EC 2.1.1.17). Catalysed by phosphatidylethanolamine/phosphatidyl-N-methylethanolamine N-methyltransferase: ubiE_4 (Mal4_29730), Mal4_31570.
2. Phosphatidyl-N-methylethanolamine <=> Phosphatidyl-N-dimethylethanolamine. S-Adenosyl-L-methionine + Phosphatidyl-N-methylethanolamine <=> S-Adenosyl-L-homocysteine + Phosphatidyl-N-dimethylethanolamine (R03424, EC 2.1.1.71). Catalysed by phosphatidylethanolamine/phosphatidyl-N-methylethanolamine N-methyltransferase: ubiE_4, Mal4_31570.
3. Phosphatidyl-N-dimethylethanolamine <=> Phosphatidylcholine. S-Adenosyl-L-methionine + Phosphatidyl-N-dimethylethanolamine <=> S-Adenosyl-L-homocysteine + Phosphatidylcholine (R01320, EC 2.1.1.71). Catalysed by phosphatidylethanolamine/phosphatidyl-N-methylethanolamine N-methyltransferase: ubiE_4, Mal4_31570.

[Phosphatidylethanolamine (PE) biosynthesis, PA => PS => PE (module M00093, complete in this genome)]
1. Phosphatidate <=> CDP-diacylglycerol. CTP + Phosphatidate <=> Diphosphate + CDP-diacylglycerol (R01799, EC 2.7.7.41). Catalysed by phosphatidate cytidylyltransferase: cdsA (Mal4_32400).
2. CDP-diacylglycerol <=> Phosphatidylserine. CDP-diacylglycerol + L-Serine <=> CMP + Phosphatidylserine (R01800, EC 2.7.8.8). Catalysed by CDP-diacylglycerol---serine O-phosphatidyltransferase: Mal4_26010.
3. Phosphatidylserine <=> Phosphatidylethanolamine. Phosphatidylserine <=> Phosphatidylethanolamine + CO2 (R02055, EC 4.1.1.65). Catalysed by phosphatidylserine decarboxylase: Mal4_36550.

[Glycogen biosynthesis, glucose-1P => glycogen/starch (module M00854, complete in this genome)]
1. D-Glucose 1-phosphate <=> UDP-glucose. Reaction R00289. No gene is listed for this step.
2. UDP-glucose <=> Amylose. Reaction R00292. No gene is listed for this step.
3. From the substrate of step 1: D-Glucose 1-phosphate <=> ADP-glucose. ATP + D-Glucose 1-phosphate <=> Diphosphate + ADP-glucose (R00948, EC 2.7.7.27). Catalysed by glucose-1-phosphate adenylyltransferase: glgC_1 (Mal4_30790), glgC_2 (Mal4_31680).
4. ADP-glucose <=> Amylose. ADP-glucose + Amylose <=> ADP + Amylose (R02421, EC 2.4.1.21). Catalysed by starch synthase: glgA_2 (Mal4_34620).
5. Amylose <=> Starch (R02110, EC 2.4.1.18). Catalysed by 1,4-alpha-glucan branching enzyme: glgB (Mal4_24670).

[GDP-Man biosynthesis, Fru-6P => GDP-Man (module M01000, complete in this genome)]
1. D-Fructose 6-phosphate <=> D-Mannose 6-phosphate. D-Mannose 6-phosphate <=> D-Fructose 6-phosphate (R00772, EC 5.3.1.8). Catalysed by mannose-6-phosphate isomerase: yvyI (Mal4_17670).
2. D-Mannose 6-phosphate <=> D-Mannose 1-phosphate (R01818, EC 5.4.2.8). Catalysed by phosphomannomutase: algC_1 (Mal4_13970), algC_2 (Mal4_59080).
3. D-Mannose 1-phosphate <=> GDP-mannose. GTP + D-Mannose 1-phosphate <=> Diphosphate + GDP-mannose (R00885, EC 2.7.7.13). Catalysed by mannose-1-phosphate guanylyltransferase: manC (Mal4_58970).

[Cysteine biosynthesis, serine => cysteine (module M00021, complete in this genome)]
1. L-Serine <=> O-Acetyl-L-serine. L-Serine + Acetyl-CoA <=> O-Acetyl-L-serine + CoA (R00586, EC 2.3.1.30). Catalysed by serine O-acetyltransferase: cysE (Mal4_20920).
2. O-Acetyl-L-serine + Hydrogen sulfide <=> L-Cysteine. O-Acetyl-L-serine + Hydrogen sulfide <=> L-Cysteine + Acetate (R00897, EC 2.5.1.47). Catalysed by cysteine synthase: cysK (Mal4_55210).

[Phosphate acetyltransferase-acetate kinase pathway, acetyl-CoA => acetate (module M00579, complete in this genome)]
1. Acetyl-CoA <=> Acetyl phosphate. Acetyl-CoA + Orthophosphate <=> CoA + Acetyl phosphate (R00230, EC 2.3.1.8). Catalysed by putative phosphotransacetylase: pduL (Mal4_37690).
2. Acetyl phosphate <=> Acetate. ATP + Acetate <=> ADP + Acetyl phosphate (R00315, EC 2.7.2.1). Catalysed by acetate kinase: ackA_1 (Mal4_34310), ackA_2 (Mal4_37660).

[UDP-GlcA/GalA biosynthesis, UDP-Glc => UDP-GlcA => UDP-GalA (module M00999, complete in this genome)]
1. UDP-glucose <=> UDP-glucuronate. UDP-glucose + H2O + 2 NAD+ <=> UDP-glucuronate + 2 NADH + 2 H+ (R00286, EC 1.1.1.22). Catalysed by UDPglucose 6-dehydrogenase: tuaD (Mal4_13390).
2. UDP-glucuronate <=> UDP-D-galacturonate (R01385, EC 5.1.3.6). Catalysed by UDP-glucuronate 4-epimerase: Mal4_14030.

[UDP-ManNAcA biosynthesis, UDP-GlcNAc => UDP-ManNAcA (module M01014, complete in this genome)]
1. UDP-N-acetyl-alpha-D-glucosamine <=> UDP-N-acetyl-D-mannosamine (R00420, EC 5.1.3.14). Catalysed by UDP-N-acetylglucosamine 2-epimerase (non-hydrolysing): wbpI (Mal4_03760), wecB (Mal4_44320).
2. UDP-N-acetyl-D-mannosamine <=> UDP-N-acetyl-D-mannosaminouronate. UDP-N-acetyl-D-mannosamine + 2 NAD+ + H2O <=> UDP-N-acetyl-D-mannosaminouronate + 2 NADH + 2 H+ (R03317, EC 1.1.1.336). Catalysed by UDP-N-acetyl-D-mannosaminuronic acid dehydrogenase: wbpA_1 (Mal4_44310).

[beta-Oxidation (module M00087, partly present)]
1. Palmitoyl-CoA <=> trans-Hexadec-2-enoyl-CoA. Reaction R01279. No gene is listed for this step.
2. trans-Hexadec-2-enoyl-CoA <=> (S)-3-Hydroxyhexadecanoyl-CoA. (S)-3-Hydroxyhexadecanoyl-CoA <=> trans-Hexadec-2-enoyl-CoA + H2O (R04738, EC 4.2.1.17). Catalysed by 3-hydroxyacyl-CoA dehydrogenase / enoyl-CoA hydratase / 3-hydroxybutyryl-CoA epimerase: fadJ (Mal4_38570).
3. (S)-3-Hydroxyhexadecanoyl-CoA <=> 3-Oxopalmitoyl-CoA. (S)-3-Hydroxyhexadecanoyl-CoA + NAD+ <=> 3-Oxopalmitoyl-CoA + NADH + H+ (R04737, EC 1.1.1.35). Catalysed by 3-hydroxyacyl-CoA dehydrogenase / enoyl-CoA hydratase / 3-hydroxybutyryl-CoA epimerase: fadJ.
4. 3-Oxopalmitoyl-CoA <=> Tetradecanoyl-CoA + Acetyl-CoA. Tetradecanoyl-CoA + Acetyl-CoA <=> CoA + 3-Oxopalmitoyl-CoA (R03991, EC 2.3.1.16). Catalysed by acetyl-CoA acyltransferase: fadA (Mal4_38580).
5. Tetradecanoyl-CoA <=> trans-Tetradec-2-enoyl-CoA. Reaction R03990. No gene is listed for this step.
